A KEGG organism pathway
Organism: Rhodococcus sp. PAMC28707 (Prokaryotes > Bacteria > Actinomycetota > Rhodococcus)
Genes are placed on KEGG's reference pathway by orthology. The organism may not use every step.
Only part of this genome's gene assignments is listed here.

[Genes]
- E5720_16135: NADP-dependent isocitrate dehydrogenase [K00031; EC 1.1.1.42]

This pathway is Peroxisome - Rhodococcus sp. PAMC28707.
KEGG pathway rhpc04146
Class: Cellular Processes > Transport and catabolism

Peroxisomes are essential organelles that play a key role in redox signalling and lipid homeostasis. They contribute to many crucial metabolic processes such as fatty acid oxidation, biosynthesis of ether lipids and free radical detoxification. The biogenesis of peroxisomes starts with the early peroxins PEX3, PEX16 and PEX19 and proceeds via several steps. The import of membrane proteins into peroxisomes needs PEX19 for recognition, targeting and insertion via docking at PEX3. Matrix proteins in the cytosol are recognized by peroxisomal targeting signals (PTS) and transported to the docking complex at the peroxisomal membrane. Peroxisomes' deficiencies lead to severe and often fatal inherited peroxisomal disorders (PD). PDs are usually classified in two groups. The first group is disorders of peroxisome biogenesis which include Zellweger syndrome, and the second group is single peroxisomal enzyme deficiencies.
